2018038.0 (lanl/friendlyNets): Fructose and mannose metabolism
Organism: Collinsella sp. TF06-26
3 reactions and 6 genes.
The model file names no subsystems; reactions are grouped by the subsystem or pathway that their identifiers have in BiGG, VMH, KEGG or MetaCyc, so a group may be only a fragment of its pathway.

reaction | equation | compartment | EC | gene rule | PMID
Protein-N(pai)-phosphohistidine:sugar N(pai)-phosphotransferase | L-Sorbose + Protein N-pros-phosphohistidine <=> L-Sorbose 1P + Protein histidine | cytosol | 2.7.1.69 | WP_089573286.1 or WP_006235136.1 or WP_089573274.1 | -
ATP:D-fructose-1-phosphate 6-phosphotransferase | ATP + D-fructose-1-phosphate => ADP + H+ + D-fructose-1,6-bisphosphate | cytosol | 2.7.1.56 | WP_089572382.1 or WP_089572397.1 | -
D-Fructose 1-phosphate D-glyceraldehyde-3-phosphate-lyase | D-fructose-1-phosphate <=> D-Glyceraldehyde + Glycerone-phosphate | cytosol | 4.1.2.13 | WP_035137086.1 | -